Starch and sucrose metabolism in Lactobacillus gasseri
Subsystem of Lactobacillus gasseri strain 4M13 (Tjmoutinho/Lactobacillus), a genome-scale metabolic model of Lactobacillus gasseri. It holds 9 reactions and 12 genes.
The model file names no subsystems; reactions are grouped by the subsystem or pathway that their identifiers have in BiGG, VMH, KEGG or MetaCyc, so a group may be only a fragment of its pathway.

1. alpha,alpha-Trehalose:orthophosphate beta-D-glucosyltransferase (rxn01966_c), EC 2.4.1.64
   Phosphate + TRHL <=> D-Glucose + beta-D-Glucose 1-phosphate  (cytosol)
   Genes: 1596__SBML_DOT6SBML_DOT__peg_._697

2. Maltose:phosphate 1-beta-D-glucosyltransferase (rxn01132_c), EC 2.4.1.8
   Phosphate + Maltose <=> D-Glucose + beta-D-Glucose 1-phosphate  (cytosol)
   Genes: 1596__SBML_DOT6SBML_DOT__peg_._697

3. alpha,alpha-Trehalose-6-phosphate phosphoglucohydrolase (rxn00606_c), EC 3.2.1.122, 3.2.1.93
   H2O + Trehalose 6-phosphate <=> D-Glucose + D-glucose-6-phosphate  (cytosol)
   Genes: 1596__SBML_DOT6SBML_DOT__peg_._363 or 1596__SBML_DOT6SBML_DOT__peg_._398

4. Maltodextrin glucosidase (maltotriose) (rxn05746_c), EC 2.4.1.8, 3.2.1.20
   H2O + Amylotriose <=> D-Glucose + Maltose  (cytosol)
   Genes: 1596__SBML_DOT6SBML_DOT__peg_._699

5. alpha,alpha-Trehalose glucohydrolase (rxn00007_c), EC 3.2.1.28
   H2O + TRHL <=> 2 D-Glucose  (cytosol)
   Genes: 1596__SBML_DOT6SBML_DOT__peg_._1811 or 1596__SBML_DOT6SBML_DOT__peg_._1812 or 1596__SBML_DOT6SBML_DOT__peg_._1814

6. maltose glucohydrolase (rxn00022_c), EC 3.2.1.20
   H2O + Maltose => 2 D-Glucose  (cytosol)
   Genes: 1596__SBML_DOT6SBML_DOT__peg_._699 or 1596__SBML_DOT6SBML_DOT__peg_._1140 or 1596__SBML_DOT6SBML_DOT__peg_._998

7. beta-D-Glucose 1-phosphate 1,6-phosphomutase (rxn01967_c), EC 5.4.2.6
   beta-D-Glucose 1-phosphate <=> beta-D-Glucose 6-phosphate  (cytosol)
   Genes: 1596__SBML_DOT6SBML_DOT__peg_._696 or 1596__SBML_DOT6SBML_DOT__peg_._696

8. 3-phospho-D-glyceroyl-phosphate:alpha-D-glucose-1-phosphate 6-phosphotransferase (rxn01215_c), EC 2.7.1.106
   H+ + Glucose-1-phosphate + 1,3-Bisphospho-D-glycerate <=> 3-Phosphoglycerate + alpha-D-glucose-1,6-biphosphate  (cytosol)
   Genes: 1596__SBML_DOT6SBML_DOT__peg_._1727

9. Maltose-6'-phosphate 6-phosphoglucohydrolase (rxn00607_c), EC 3.2.1.122
   H2O + maltose-6-phosphate => D-Glucose + D-glucose-6-phosphate  (cytosol)
   Genes: 1596__SBML_DOT6SBML_DOT__peg_._1219

Genes: 1596__SBML_DOT6SBML_DOT__peg_._699, 1596__SBML_DOT6SBML_DOT__peg_._1140, 1596__SBML_DOT6SBML_DOT__peg_._998, 1596__SBML_DOT6SBML_DOT__peg_._697, 1596__SBML_DOT6SBML_DOT__peg_._1727, 1596__SBML_DOT6SBML_DOT__peg_._696, 1596__SBML_DOT6SBML_DOT__peg_._363, 1596__SBML_DOT6SBML_DOT__peg_._398, 1596__SBML_DOT6SBML_DOT__peg_._1219, 1596__SBML_DOT6SBML_DOT__peg_._1811, 1596__SBML_DOT6SBML_DOT__peg_._1812, 1596__SBML_DOT6SBML_DOT__peg_._1814